Valine, leucine and isoleucine degradation in Burkholderia gladioli
Subsystem of Burkholderia.gladioli_4_model (LanCong07/maize), a genome-scale metabolic model of Burkholderia gladioli. It holds 6 reactions and 1 gene.
The model file names no subsystems; reactions are grouped by the subsystem or pathway that their identifiers have in BiGG, VMH, KEGG or MetaCyc, so a group may be only a fragment of its pathway.

1. 2 Methylprop 2 enoyl CoA  2 Methylbut 2 enoyl CoA, EC 4.2.1.17
   Trans-2-Methylbut-2-enoyl-CoA + H2O -> (S)-3-Hydroxy-2-methylbutyryl-CoA  (cytosol)

2. 3 hydroxyacyl CoA dehydrogenase  2 Methylacetoacetyl CoA, EC 1.1.1.178, 1.1.1.35
   (S)-3-Hydroxy-2-methylbutyryl-CoA + NAD+ <-> 2-Methyl-3-acetoacetyl-CoA + H+ + NADH  (cytosol)

3. 2-Methylacetyl-CoA thiolase, EC 2.3.1.16, 2.3.1.9
   2-Methyl-3-acetoacetyl-CoA + CoA -> Acetyl-CoA + Propanoyl-CoA  (cytosol)

4. Methylcrotonoyl-CoA carboxylase, EC 6.4.1.4
   3-Methylbut-2-enoyl-CoA + ATP + Bicarbonate -> 3-Methylglutaconyl-CoA + ADP + H+ + Phosphate  (cytosol)
   Genes: bin2_fa_12

5. Methylglutaconyl-CoA hydratase, EC 4.2.1.18
   3-Methylglutaconyl-CoA + H2O <-> Hydroxymethylglutaryl CoA  (cytosol)

6. 2-oxoisovalerate dehydrogenase (acylating; 4-methyl-2-oxopentaoate), EC 1.2.1.25
   4-Methyl-2-oxopentanoate + CoA + NAD+ <-> CO2 + Isovaleryl-CoA + NADH  (cytosol)